One subsystem of B_wexlerae (DriesClose/Validation-PaRMMoSaHN), a genome-scale metabolic model of an organism or community that the file does not name: 16 reactions and 8 genes.

1. Adenosine:phosphate alpha-D-ribosyltransferase, EC 2.4.2.1
   Phosphate + Adenosine ⇌ Adenine + Ribose 1-phosphate  (cytosol)
   Genes: KMAKEL_05730 or KMAKEL_16260

2. Deoxyadenosine:orthophosphate ribosyltransferase, EC 2.4.2.1
   Phosphate + Deoxyadenosine ⇌ Adenine + deoxyribose-1-phosphate  (cytosol)
   Genes: KMAKEL_05730 or KMAKEL_16260

3. Deoxyguanosine:orthophosphate ribosyltransferase, EC 2.4.2.1
   Phosphate + Deoxyguanosine ⇌ Guanine + deoxyribose-1-phosphate  (cytosol)
   Genes: KMAKEL_05730 or KMAKEL_16260

4. guanosine:phosphate alpha-D-ribosyltransferase, EC 2.4.2.1
   Phosphate + Guanosine ⇌ Ribose 1-phosphate + Guanine  (cytosol)
   Genes: KMAKEL_05730 or KMAKEL_16260

5. inosine:phosphate alpha-D-ribosyltransferase, EC 2.4.2.1
   Phosphate + Inosine ⇌ Ribose 1-phosphate + HYXN  (cytosol)
   Genes: KMAKEL_05730 or KMAKEL_16260

6. Deoxyinosine:orthophosphate ribosyltransferase, EC 2.4.2.1
   Phosphate + Deoxyinosine ⇌ HYXN + deoxyribose-1-phosphate  (cytosol)
   Genes: KMAKEL_05730 or KMAKEL_16260

7. deoxyuridine:orthophosphate 2-deoxy-D-ribosyltransferase, EC 2.4.2.1
   Phosphate + Deoxyuridine ⇌ Uracil + deoxyribose-1-phosphate  (cytosol)
   Genes: KMAKEL_05730 or KMAKEL_16260

8. purine-nucleoside:phosphate ribosyltransferase, EC 2.4.2.1
   Phosphate + Nebularine ⇌ Ribose 1-phosphate + Purine  (cytosol)
   Genes: KMAKEL_05730 or KMAKEL_16260

9. 1,2-Ethanediol:NAD+ oxidoreductase, EC 1.1.1.77
   NAD + 1,2-Ethanediol ⇌ H+ + NADH + Glycolaldehyde  (cytosol)
   Genes: KMAKEL_02405 or KMAKEL_07150 or KMAKEL_11665 or KMAKEL_13690 or KMAKEL_18440

10. Propane-1,2-diol:NAD+ oxidoreductase, EC 1.1.1.77
   NAD + 1,2-Propanediol ⇌ H+ + NADH + L-Lactaldehyde  (cytosol)
   Genes: KMAKEL_02405 or KMAKEL_07150 or KMAKEL_11665 or KMAKEL_13690 or KMAKEL_18440

11. L-Fuculose-1-phosphate lactaldehyde-lyase, EC 4.1.2.17
   L-Fuculose1-phosphate ⇌ Glycerone-phosphate + L-Lactaldehyde  (cytosol)
   Genes: KMAKEL_02465

12. (S)-Propane-1,2-diol:NAD+ oxidoreductase, EC 1.1.1.77
   NAD + (2S)-propane-1,2-diol ⇌ H+ + NADH + L-Lactaldehyde  (cytosol)
   Genes: KMAKEL_02405 or KMAKEL_07150 or KMAKEL_11665 or KMAKEL_13690 or KMAKEL_18440

13. N-Ribosylnicotinamide:orthophosphate ribosyltransferase, EC 2.4.2.1
   Phosphate + N-Ribosylnicotinamide → H+ + Ribose 1-phosphate + Nicotinamide  (cytosol)
   Genes: KMAKEL_05730 or KMAKEL_16260

14. Nicotinate D-ribonucleoside:orthophosphate ribosyltransferase, EC 2.4.2.1
   Phosphate + Nicotinate D-ribonucleoside → H+ + Ribose 1-phosphate + Niacin  (cytosol)
   Genes: KMAKEL_05730 or KMAKEL_16260

15. Xanthosine:orthophosphate ribosyltransferase, EC 2.4.2.1
   Phosphate + Xanthosine → Ribose 1-phosphate + XAN  (cytosol)
   Genes: KMAKEL_05730 or KMAKEL_16260

16. (R)-Propane-1,2-diol:NAD+ oxidoreductase, EC 1.1.1.77
   NAD + (R)-1,2-Propanediol ⇌ H+ + NADH + D-Lactaldehyde  (cytosol)
   Genes: KMAKEL_02405 or KMAKEL_07150 or KMAKEL_11665 or KMAKEL_13690 or KMAKEL_18440

Genes: KMAKEL_05730, KMAKEL_16260, KMAKEL_02405, KMAKEL_07150, KMAKEL_11665, KMAKEL_13690, KMAKEL_18440, KMAKEL_02465

Subsystem: PWY-8440